One subsystem of SRR9205720.asm1 (Gibbons-Lab/2021_microbiome_course_data), a genome-scale metabolic model of an organism or community that the file does not name: 54 reactions and 53 genes.
The model file names no subsystems; reactions are grouped by the subsystem or pathway that their identifiers have in BiGG, VMH, KEGG or MetaCyc, so a group may be only a fragment of its pathway.

1. Calcium / sodium antiporter (1:1)
   Calcium [cytosol] + Sodium [periplasm] <-> Calcium [periplasm] + Sodium [cytosol]
   Genes: k141_4_176
   Rhea 29255, 29256; MetaNetX MNXR96460

2. Copper (Cu+2) ABC transporter (periplasm), EC 3.6.3.4
   ATP [cytosol] + Copper [cytosol] + H2O [cytosol] -> ADP [cytosol] + Copper [periplasm] + H+ [cytosol] + Phosphate [cytosol]
   Genes: k141_103_265 or k141_107_76
   Rhea 10376, 10377; MetaNetX MNXR96950

3. Cyanide sulfurtransferase (periplasmic), EC 2.8.1.1
   Hydrogen cyanide + Thiosulfate -> H+ + Sulfite + Thiocyanate  (periplasm)
   Genes: k141_107_52
   Rhea 16881, 16882; KEGG R01931; MetaNetX MNXR138187

4. 23dhbsz3  Fe III import
   2-3-dihydroxybenzoylserine trimer-Fe-III [extracellular space] + H+ [periplasm] -> 2-3-dihydroxybenzoylserine trimer-Fe-III [periplasm] + H+ [cytosol]
   Genes: k141_69_47
   MetaNetX MNXR97373

5. 23dhbsz3 Fe III transport via ABC system periplasm
   ATP [cytosol] + 2-3-dihydroxybenzoylserine trimer-Fe-III [periplasm] + H2O [cytosol] -> ADP [cytosol] + 2-3-dihydroxybenzoylserine trimer-Fe-III [cytosol] + H+ [cytosol] + Phosphate [cytosol]
   Genes: k141_108_14 and k141_93_310
   MetaNetX MNXR97371

6. Fe3dhbzs3 Fe III reduction and offloading
   FADH2 + 2 2-3-dihydroxybenzoylserine trimer-Fe-III -> 2 2-3-dihydroxybenzoylserine trimer + FAD + 2 Fe2+ + 4 H+  (cytosol)
   MetaNetX MNXR99539

7. 23DHBS polymer hydrolase
   2-3-dihydroxybenzoylserine trimer + H2O -> 2-3-dihydroxybenzoylserine dimer + 2,3-dihydroxybenzoylserine + H+  (cytosol)
   MetaNetX MNXR97376

8. 23DHBS polymer hydrolase
   2-3-dihydroxybenzoylserine dimer + H2O -> 2 2,3-dihydroxybenzoylserine + H+  (cytosol)
   MetaNetX MNXR97375

9. Iron (II) transport via ABC system (periplasm)
   ATP [cytosol] + Fe2+ [periplasm] + H2O [cytosol] -> ADP [cytosol] + Fe2+ [cytosol] + H+ [cytosol] + Phosphate [cytosol]
   Genes: k141_113_149 or k141_93_133
   MetaNetX MNXR99504

10. Iron (II) transport in via proton symport (periplasm)
   Fe2+ [periplasm] + H+ [periplasm] -> Fe2+ [cytosol] + H+ [cytosol]
   Genes: k141_69_239
   Rhea 29579, 29580; MetaNetX MNXR99501

11. Iron transport from ferric-dicitrate via ABC system (periplasm)
   ATP [cytosol] + Fe(III)dicitrate [periplasm] + H2O [cytosol] -> ADP [cytosol] + 2 Citrate [cytosol] + Iron (Fe3+) [cytosol] + H+ [cytosol] + Phosphate [cytosol]
   Genes: k141_108_13 or (k141_108_14 and k141_92_1) or (k141_108_14 and k141_93_310)
   MetaNetX MNXR99508

12. Fe-enterobactin transport via ABC system (periplasm), EC 3.6.3.34
   ATP [cytosol] + Fe-enterobactin [periplasm] + H2O [cytosol] -> ADP [cytosol] + Fe-enterobactin [cytosol] + H+ [cytosol] + Phosphate [cytosol]
   Genes: k141_108_14 and k141_93_310
   MetaNetX MNXR99546

13. Fe-enterobactin reduction via nadph
   2 Fe-enterobactin + NADPH -> 2 Enterochelin + 2 Fe2+ + H+ + NADP+  (cytosol)

14. Enterochelin transport (secretion periplasm)
   Enterochelin [periplasm] + H+ [periplasm] -> Enterochelin [extracellular space] + H+ [cytosol]
   MetaNetX MNXR99548

15. Ferroxidase, EC 1.16.3.1
   4 Fe2+ + 4 H+ + O2 -> 4 Iron (Fe3+) + 2 H2O  (periplasm)
   Rhea 11148, 11149; KEGG R00078; MetaNetX MNXR99561

16. Iron (III) transport via ABC system (periplasm to cytoplasm), EC 3.6.3.30
   ATP [cytosol] + Iron (Fe3+) [periplasm] + H2O [cytosol] -> ADP [cytosol] + Iron (Fe3+) [cytosol] + H+ [cytosol] + Phosphate [cytosol]
   Genes: k141_106_20 or k141_41_21 or (k141_41_158 and k141_41_21)
   Rhea 12332, 12333; MetaNetX MNXR99525

17. Mercury (Hg+2) ABC transporter (periplasm)
   ATP [cytosol] + H2O [cytosol] + Mercury charged 2 [cytosol] -> ADP [cytosol] + H+ [cytosol] + Mercury charged 2 [periplasm] + Phosphate [cytosol]
   Genes: k141_107_76
   MetaNetX MNXR100623

18. Magnesium (+2) transport in via diffusion
   Magnesium [periplasm] -> Magnesium [cytosol]
   Genes: k141_13_20 or k141_28_117
   Rhea 29827, 29828; MetaNetX MNXR101507

19. Magnesium (Mg+2) ABC transporter (ubtake, periplasm), EC 3.6.3.2
   ATP [cytosol] + H2O [cytosol] + Magnesium [periplasm] -> ADP [cytosol] + H+ [cytosol] + Magnesium [cytosol] + Phosphate [cytosol]
   Genes: k141_107_91 or k141_98_73 or (k141_28_117 and k141_31_62)
   Rhea 10260, 10261; MetaNetX MNXR101505

20. Manganese Mn2 transport via ABC system periplasm, EC 3.6.3.35
   ATP [cytosol] + H2O [cytosol] + Manganese [periplasm] -> ADP [cytosol] + H+ [cytosol] + Manganese [cytosol] + Phosphate [cytosol]
   Genes: k141_24_136 or k141_67_19 or k141_78_24 or k141_93_133
   Rhea 17365, 17366; MetaNetX MNXR101680

21. Sodium transport out via proton antiport (cytoplasm to periplasm)
   H+ [periplasm] + Sodium [cytosol] -> H+ [cytosol] + Sodium [periplasm]
   Genes: k141_34_40 or k141_53_47 or k141_62_286 or k141_88_87
   Rhea 29419, 29420; MetaNetX MNXR101803

22. Ammonia reversible transport (periplasm)
   Ammonium [periplasm] <-> Ammonium [cytosol]
   Genes: k141_69_100 (can also be spontaneous)
   Rhea 28747, 28748; MetaNetX MNXR101950

23. Nitrite transport in via proton symport, reversible (periplasm)
   H+ [periplasm] + Nitrite [periplasm] -> H+ [cytosol] + Nitrite [cytosol]
   Genes: k141_28_51
   MetaNetX MNXR101984

24. O2 transport via diffusion (periplasm)
   O2 [periplasm] <-> O2 [cytosol]
   Genes: none (spontaneous)
   MetaNetX MNXR102090

25. Phosphate reversible transport via symport (periplasm)
   H+ [periplasm] + Phosphate [periplasm] -> H+ [cytosol] + Phosphate [cytosol]
   Genes: k141_53_46
   Rhea 29939, 29940; MetaNetX MNXR102872

26. Phosphate export via facillated diffusion (periplasm)
   Phosphate [cytosol] -> Phosphate [periplasm]
   Genes: k141_107_87

27. Phosphate transport via ABC system (uptake, periplasm), EC 3.6.3.27
   ATP [cytosol] + H2O [cytosol] + Phosphate [periplasm] -> ADP [cytosol] + H+ [cytosol] + 2 Phosphate [cytosol]
   Genes: k141_45_47 and k141_45_48 and k141_45_49
   Rhea 24440, 24441; MetaNetX MNXR102870

28. Salmochelin S4 Fe III transport via ABC system periplasm
   ATP [cytosol] + H2O [cytosol] + Salmochelin-S4-Fe-III [periplasm] -> ADP [cytosol] + H+ [cytosol] + Phosphate [cytosol] + Salmochelin-S4-Fe-III [cytosol]
   Genes: k141_108_14 and k141_93_310
   MetaNetX MNXR104256

29. Salmochelin S4 Fe III reduction Fe III unloading
   Reduced FMN + 2 Salmochelin-S4-Fe-III -> 2 Fe2+ + FMN C17H19N4O9P + 4 H+ + 2 Salmochelin-S4  (cytosol)
   MetaNetX MNXR104254

30. Salmochelin S4 transport secretion periplasm
   H+ [periplasm] + Salmochelin-S4 [periplasm] -> H+ [cytosol] + Salmochelin-S4 [extracellular space]
   MetaNetX MNXR104261

31. Selenite transport via diffusion, cytosol
   Selenite [extracellular space] <-> Selenite [cytosol]
   Rhea 34891, 34892; MetaNetX MNXR104325

32. Selenatenate transport via ABC system (periplasm)
   ATP [cytosol] + H2O [cytosol] + Selenate [periplasm] -> ADP [cytosol] + H+ [cytosol] + Phosphate [cytosol] + Selenate [cytosol]
   Genes: k141_28_304 or k141_92_1

33. SELt
   Selenate [extracellular space] <-> Selenate [cytosol]

34. Selenate transport via proton symport (periplasm)
   2 H+ [periplasm] + Selenate [periplasm] -> 2 H+ [cytosol] + Selenate [cytosol]
   Genes: k141_28_304
   MetaNetX MNXR104328

35. Selenite ABC transporter (periplasm)
   ATP [cytosol] + H2O [cytosol] + Selenite [periplasm] -> ADP [cytosol] + H+ [cytosol] + Phosphate [cytosol] + Selenite [cytosol]
   Genes: k141_28_304

36. Selenite transport via proton symport (periplasm)
   H+ [periplasm] + Selenite [periplasm] -> H+ [cytosol] + Selenite [cytosol]
   Genes: k141_28_304
   MetaNetX MNXR104445

37. Sulfate transport in via proton symport (periplasm to cytoplasm)
   H+ [periplasm] + Sulfate [periplasm] -> H+ [cytosol] + Sulfate [cytosol]
   Genes: k141_78_110
   Rhea 28574, 28575; MetaNetX MNXR104466

38. Sulfate transport via ABC system (periplasm), EC 3.6.3.25
   ATP [cytosol] + H2O [cytosol] + Sulfate [periplasm] -> ADP [cytosol] + H+ [cytosol] + Phosphate [cytosol] + Sulfate [cytosol]
   Genes: k141_113_83 or k141_28_304 or k141_45_48 or k141_92_1 or k141_93_310 or (k141_113_83 and k141_45_48)
   Rhea 10192, 10193; MetaNetX MNXR104655

39. Thiosulfate transport via ABC system (periplasm), EC 3.6.3.25
   ATP [cytosol] + H2O [cytosol] + Thiosulfate [periplasm] -> ADP [cytosol] + H+ [cytosol] + Phosphate [cytosol] + Thiosulfate [cytosol]
   Genes: k141_28_304 or k141_92_1
   Rhea 29871, 29872; MetaNetX MNXR104964

40. Cadmium (Cd+2) ABC transporter (periplasm), EC 3.6.3.3, 3.6.3.46
   ATP [cytosol] + Cadmium [cytosol] + H2O [cytosol] -> ADP [cytosol] + Cadmium [periplasm] + H+ [cytosol] + Phosphate [cytosol]
   Genes: k141_107_76
   Rhea 12132, 12133; MetaNetX MNXR96495

41. Cadmium (+2) transport in via permease (no H+)
   Cadmium [periplasm] -> Cadmium [cytosol]
   Rhea 28707, 28708; MetaNetX MNXR96499

42. Chloride transport out via proton antiport (2:1) (periplasm)
   2 Chloride [cytosol] + H+ [periplasm] -> 2 Chloride [periplasm] + H+ [cytosol]
   Genes: k141_28_175 or k141_53_33
   Rhea 29567, 29568; MetaNetX MNXR96796

43. Chloride ion transport in via diffusion (periplasm)
   Chloride [periplasm] -> Chloride [cytosol]

44. Cobalt (Co+2) ABC transporter (periplasm)
   ATP [cytosol] + Co2+ [cytosol] + H2O [cytosol] -> ADP [cytosol] + Co2+ [periplasm] + H+ [cytosol] + Phosphate [cytosol]
   Genes: k141_107_76 or k141_92_1
   Rhea 32779, 32780; MetaNetX MNXR96819

45. Cobalt transport in via permease (no H+)
   Co2+ [periplasm] -> Co2+ [cytosol]
   Genes: k141_13_20
   Rhea 28578, 28579; MetaNetX MNXR96821

46. Cobalt II transport via ABC system periplasm I
   ATP [cytosol] + Co2+ [periplasm] + H2O [cytosol] -> ADP [cytosol] + Co2+ [cytosol] + H+ [cytosol] + Phosphate [cytosol]
   Genes: k141_62_277 or k141_92_1
   Rhea 32779, 32780; MetaNetX MNXR96862

47. Potassium ABC transporter (periplasm), EC 3.6.3.10, 3.6.3.12
   ATP [cytosol] + H2O [cytosol] + Potassium [periplasm] -> ADP [cytosol] + H+ [cytosol] + Potassium [cytosol] + Phosphate [cytosol]
   Genes: (k141_59_16 and k141_59_17) or (k141_59_15 and k141_59_16 and k141_59_17) or (k141_59_12 and k141_59_15 and k141_59_16 and k141_59_17)
   Rhea 16777, 16778; MetaNetX MNXR100657

48. Potassium transport out via proton antiport (periplasm)
   H+ [periplasm] + Potassium [cytosol] -> H+ [cytosol] + Potassium [periplasm]
   Genes: k141_28_90 or k141_34_40 or k141_53_47 or k141_53_98 or k141_69_284
   Rhea 29467, 29468; MetaNetX MNXR100939

49. Potassium transport in via proton symport (periplasm)
   H+ [periplasm] + Potassium [periplasm] -> H+ [cytosol] + Potassium [cytosol]
   Genes: k141_28_59 or k141_31_51 or k141_31_60 or k141_53_16
   Rhea 28490, 28491; MetaNetX MNXR100951

50. Nickle (Ni+2) ABC transporter (periplasm), EC 3.6.3.24
   ATP [cytosol] + H2O [cytosol] + Nickel [cytosol] -> ADP [cytosol] + H+ [cytosol] + Nickel [periplasm] + Phosphate [cytosol]
   Genes: k141_107_76
   Rhea 15557, 15558; MetaNetX MNXR101955

51. Nickel (+2) transport in via permease (no H+)
   Nickel [periplasm] -> Nickel [cytosol]
   Genes: k141_13_20
   Rhea 29831, 29832; MetaNetX MNXR101958

52. Nickel transport via ABC system (uptake, periplasm), EC 3.6.3.24
   ATP [cytosol] + H2O [cytosol] + Nickel [periplasm] -> ADP [cytosol] + H+ [cytosol] + Nickel [cytosol] + Phosphate [cytosol]
   Genes: k141_44_19 or k141_62_69 or k141_92_1 or k141_93_310 or k141_98_73
   Rhea 15557, 15558; MetaNetX MNXR101959

53. Zinc (Zn+2) ABC transporter, efflux (periplasm), EC 3.6.3.5
   ATP [cytosol] + H2O [cytosol] + Zinc [cytosol] -> ADP [cytosol] + H+ [cytosol] + Phosphate [cytosol] + Zinc [periplasm]
   Genes: k141_107_76
   Rhea 20621, 20622; MetaNetX MNXR105277

54. Zinc (Zn+2) transport via ABC system (periplasm), EC 3.6.3.5
   ATP [cytosol] + H2O [cytosol] + Zinc [periplasm] -> ADP [cytosol] + H+ [cytosol] + Phosphate [cytosol] + Zinc [cytosol]
   Genes: k141_24_136 or k141_78_24 or (k141_78_24 and k141_93_133)
   Rhea 29795, 29796; MetaNetX MNXR105281

Subsystem: Inorganic Ion Transport and Metabolism